One subsystem of filtered-Reactions.tbl (DriesClose/Validation-PaRMMoSaHN), a genome-scale metabolic model of an organism or community that the file does not name: 5 reactions and 4 genes.

- 2-Oxoglutarate + L-Tryptophan ⇌ L-Glutamate + Indolepyruvate in the cytosol. L-Tryptophan:2-oxoglutarate aminotransferase (EC 2.6.1.1, 2.6.1.57, 2.6.1.27), encoded by KDHFCO_00365 or KDHFCO_00920 or KDHFCO_10455. KEGG R00684; MetaNetX MNXR104947.
- 2-Oxoglutarate + L-Phenylalanine ⇌ L-Glutamate + Phenylpyruvate in the cytosol. L-Phenylalanine:2-oxoglutarate aminotransferase (EC 2.6.1.1, 2.6.1.57, 2.6.1.27), encoded by KDHFCO_00365 or KDHFCO_00920 or KDHFCO_10455. MetaNetX MNXR102631.
- 2-Oxoglutarate + 5-Hydroxy-L-tryptophan ⇌ L-Glutamate + 5-Hydroxyindolepyruvate in the cytosol. 5-Hydroxy-L-tryptophan:2-oxoglutarate aminotransferase (EC 2.6.1.1, 2.6.1.57, 2.6.1.27), encoded by KDHFCO_00365 or KDHFCO_00920 or KDHFCO_10455. MetaNetX MNXR107675.
- H+ + Phenylpyruvate → CO2 + alpha-Tolualdehyde in the cytosol. phenylpyruvate carboxy-lyase (phenylacetaldehyde-forming) (EC 4.1.1.43), encoded by KDHFCO_00400. MetaNetX MNXR103152.
- H+ + Indolepyruvate → CO2 + Indoleacetaldehyde in the cytosol. 3-(indol-3-yl)pyruvate carboxy-lyase [(2-indol-3-yl)acetaldehyde-forming] (EC 4.1.1.43), encoded by KDHFCO_00400. KEGG R01974; MetaNetX MNXR100837.

Subsystem: L-phenylalanine degradation II (anaerobic)